One subsystem of A3R04 (sirno/niche_expansion_data), a genome-scale metabolic model of an organism or community that the file does not name: 97 reactions and 69 genes.
The model file names no subsystems; reactions are grouped by the subsystem or pathway that their identifiers have in BiGG, VMH, KEGG or MetaCyc, so a group may be only a fragment of its pathway.

1. Adenine deaminase, EC 3.5.4.2
   Adenine + H+ + H2O → Hypoxanthine + Ammonium  (cytosol)
   Genes: SEED_fig_6666666_289163_peg_2561

2. Hypoxanthine dehydrogenase, EC 1.17.1.4
   H2O + Hypoxanthine + Nicotinamide adenine dinucleotide → H+ + Nicotinamide adenine dinucleotide - reduced + Xanthine  (cytosol)
   Genes: SEED_fig_6666666_289163_peg_1272 or SEED_fig_6666666_289163_peg_816 or (SEED_fig_6666666_289163_peg_658 and SEED_fig_6666666_289163_peg_659)

3. Xanthine dehydrogenase, EC 1.17.1.4
   H2O + Nicotinamide adenine dinucleotide + Xanthine → H+ + Nicotinamide adenine dinucleotide - reduced + Urate  (cytosol)
   Genes: SEED_fig_6666666_289163_peg_1272 or SEED_fig_6666666_289163_peg_816 or (SEED_fig_6666666_289163_peg_658 and SEED_fig_6666666_289163_peg_659)

4. Purine-nucleoside phosphorylase (Deoxyinosine), EC 2.4.2.4
   Deoxyinosine + Phosphate ⇌ 2-Deoxy-D-ribose 1-phosphate + Hypoxanthine  (cytosol)

5. Deoxyuridine phosphorylase, EC 2.4.2.4
   Deoxyuridine + Phosphate ⇌ 2-Deoxy-D-ribose 1-phosphate + Uracil  (cytosol)

6. Uracil phosphoribosyltransferase, EC 2.4.2.9
   5-Phospho-alpha-D-ribose 1-diphosphate + Uracil → Diphosphate + UMP  (cytosol)
   Genes: SEED_fig_6666666_289163_peg_2962

7. 5'-nucleotidase (UMP), EC 3.1.3.5
   H2O + UMP → Phosphate + Uridine  (cytosol)
   Genes: SEED_fig_6666666_289163_peg_3503 or SEED_fig_6666666_289163_peg_3700

8. Uridine kinase (GTP:Uridine), EC 2.7.1.48
   GTP + Uridine → GDP + H+ + UMP  (cytosol)
   Genes: SEED_fig_6666666_289163_peg_4074

9. UMP kinase, EC 2.7.4.4
   ATP + UMP ⇌ ADP + UDP  (cytosol)
   Genes: SEED_fig_6666666_289163_peg_112 or SEED_fig_6666666_289163_peg_854

10. Adenylate kinase, EC 2.7.4.3
   AMP + ATP ⇌ 2 ADP  (cytosol)
   Genes: SEED_fig_6666666_289163_peg_1451

11. Adentylate kinase (GTP), EC 2.7.4.4
   AMP + GTP ⇌ ADP + GDP  (cytosol)
   Genes: SEED_fig_6666666_289163_peg_1451

12. Adenylate cyclase, EC 4.6.1.1
   ATP → CAMP + Diphosphate  (cytosol)
   Genes: SEED_fig_6666666_289163_peg_1145 or SEED_fig_6666666_289163_peg_2299 or SEED_fig_6666666_289163_peg_517

13. 3',5'-cyclic-nucleotide phosphodiesterase, EC 3.1.4.53
   CAMP + H2O → AMP + H+  (cytosol)
   Genes: SEED_fig_6666666_289163_peg_1497 or SEED_fig_6666666_289163_peg_2572 or SEED_fig_6666666_289163_peg_3858

14. ADPribose diphosphatase, EC 3.6.1.13
   ADPribose + H2O → AMP + 2 H+ + Alpha-D-Ribose 5-phosphate  (cytosol)
   Genes: SEED_fig_6666666_289163_peg_1631 or SEED_fig_6666666_289163_peg_1840 or SEED_fig_6666666_289163_peg_2693 or SEED_fig_6666666_289163_peg_3464

15. Adenine phosphoribosyltransferase, EC 2.4.2.8
   Adenine + 5-Phospho-alpha-D-ribose 1-diphosphate → AMP + Diphosphate  (cytosol)
   Genes: SEED_fig_6666666_289163_peg_1456

16. Ap4A synthetase, EC 2.7.7
   2 ATP + H+ → P1,P4-Bis(5'-adenosyl) tetraphosphate + Diphosphate  (cytosol)
   Genes: SEED_fig_6666666_289163_peg_348

17. Ap4A hydrolase, EC 3.6.1.41
   P1,P4-Bis(5'-adenosyl) tetraphosphate + H2O → 2 ADP + 2 H+  (cytosol)
   Genes: SEED_fig_6666666_289163_peg_3320

18. ATP amine hydrolysis (spontaneous), EC 3.5.4.18
   ATP + H+ + H2O → ITP + Ammonium  (cytosol)
   Genes: none (spontaneous)

19. Adentylate kinase (ITP)
   AMP + ITP ⇌ ADP + IDP  (cytosol)
   Genes: SEED_fig_6666666_289163_peg_1451

20. Nucleoside-triphosphatase (ITP), EC 3.6.1.5
   H2O + ITP → H+ + IDP + Phosphate  (cytosol)
   Genes: SEED_fig_6666666_289163_peg_1842 or SEED_fig_6666666_289163_peg_2361

21. Nucleoside triphosphate pyrophosphorylase (itp), EC 3.6.1.8
   H2O + ITP → H+ + IMP + Diphosphate  (cytosol)
   Genes: SEED_fig_6666666_289163_peg_3304 or SEED_fig_6666666_289163_peg_50

22. 5'-nucleotidase (IMP), EC 3.1.3.5
   H2O + IMP → Inosine + Phosphate  (cytosol)
   Genes: SEED_fig_6666666_289163_peg_3503

23. Inosine hydrolase, EC 3.2.2.8
   H2O + Inosine → Hypoxanthine + D-Ribose  (cytosol)
   Genes: SEED_fig_6666666_289163_peg_2799

24. Cytosine deaminase, EC 3.5.4.1
   Cytosine + H+ + H2O → Ammonium + Uracil  (cytosol)
   Genes: SEED_fig_6666666_289163_peg_130

25. Cytidylate kinase (CMP), EC 2.7.4.25
   ATP + CMP ⇌ ADP + CDP  (cytosol)
   Genes: SEED_fig_6666666_289163_peg_854

26. Nucleoside-diphosphate kinase (ATP:CDP), EC 2.7.4.6
   ATP + CDP ⇌ ADP + CTP  (cytosol)
   Genes: SEED_fig_6666666_289163_peg_1451 or SEED_fig_6666666_289163_peg_3052

27. Nucleoside-triphosphatase (CTP), EC 3.6.1.5
   CTP + H2O → CDP + H+ + Phosphate  (cytosol)
   Genes: SEED_fig_6666666_289163_peg_2361

28. Ribonucleoside-diphosphate reductase (CDP), EC 1.17.4.1
   CDP + Reduced thioredoxin → DCDP + H2O + Oxidized thioredoxin  (cytosol)
   Genes: SEED_fig_6666666_289163_peg_4102 or (SEED_fig_6666666_289163_peg_848 and SEED_fig_6666666_289163_peg_849) or (SEED_fig_6666666_289163_peg_4102 and SEED_fig_6666666_289163_peg_848 and SEED_fig_6666666_289163_peg_849)

29. Cytidylate kinase (dCMP), EC 2.7.4.25
   ATP + DCMP ⇌ ADP + DCDP  (cytosol)
   Genes: SEED_fig_6666666_289163_peg_854

30. Nucleoside-diphosphate kinase (ATP:dCDP), EC 2.7.4.6
   ATP + DCDP ⇌ ADP + DCTP  (cytosol)
   Genes: SEED_fig_6666666_289163_peg_1451 or SEED_fig_6666666_289163_peg_3052

31. DCTP deaminase, EC 3.5.4.13
   DCTP + H+ + H2O → DUTP + Ammonium  (cytosol)
   Genes: SEED_fig_6666666_289163_peg_1357

32. Nucleoside-diphosphate kinase (ATP:dUDP), EC 2.7.4.6
   ATP + DUDP ⇌ ADP + DUTP  (cytosol)
   Genes: SEED_fig_6666666_289163_peg_1451 or SEED_fig_6666666_289163_peg_3052

33. Nucleoside triphosphate pyrophosphorylase (dctp), EC 3.6.1.65
   DCTP + H2O → DCMP + H+ + Diphosphate  (cytosol)
   Genes: SEED_fig_6666666_289163_peg_3304

34. 5'-nucleotidase (dCMP), EC 3.1.3.89
   DCMP + H2O → Deoxycytidine + Phosphate  (cytosol)
   Genes: SEED_fig_6666666_289163_peg_3503 or SEED_fig_6666666_289163_peg_775

35. Deoxycytidine deaminase, EC 3.5.4.5
   Deoxycytidine + H+ + H2O → Deoxyuridine + Ammonium  (cytosol)
   Genes: SEED_fig_6666666_289163_peg_1055

36. Deoxyuridine kinase (ATP:Deoxyuridine), EC 2.7.1.21
   ATP + Deoxyuridine → ADP + DUMP + H+  (cytosol)
   Genes: SEED_fig_6666666_289163_peg_2971

37. 5'-nucleotidase (dUMP), EC 3.1.3.89
   DUMP + H2O → Deoxyuridine + Phosphate  (cytosol)
   Genes: SEED_fig_6666666_289163_peg_3503 or SEED_fig_6666666_289163_peg_3700 or SEED_fig_6666666_289163_peg_775

38. Thymidylate synthase, EC 2.1.1.45
   DUMP + 5,10-Methylenetetrahydrofolate → 7,8-Dihydrofolate + DTMP  (cytosol)
   Genes: SEED_fig_6666666_289163_peg_1522 or SEED_fig_6666666_289163_peg_1641 or SEED_fig_6666666_289163_peg_3488

39. DTMP kinase, EC 2.7.4.9
   ATP + DTMP ⇌ ADP + DTDP  (cytosol)
   Genes: SEED_fig_6666666_289163_peg_765

40. Nucleoside-diphosphate kinase (ATP:dTDP), EC 2.7.4.6
   ATP + DTDP ⇌ ADP + DTTP  (cytosol)
   Genes: SEED_fig_6666666_289163_peg_1451 or SEED_fig_6666666_289163_peg_3052

41. Nucleoside triphosphate pyrophosphorylase (dttp), EC 3.6.1.19
   DTTP + H2O → DTMP + H+ + Diphosphate  (cytosol)
   Genes: SEED_fig_6666666_289163_peg_3304

42. 5'-nucleotidase (dTMP), EC 3.1.3.89
   DTMP + H2O → Phosphate + Thymidine  (cytosol)
   Genes: SEED_fig_6666666_289163_peg_3503 or SEED_fig_6666666_289163_peg_3700 or SEED_fig_6666666_289163_peg_775

43. Thymidine kinase (ATP:thymidine), EC 2.7.1.21
   ATP + Thymidine → ADP + DTMP + H+  (cytosol)
   Genes: SEED_fig_6666666_289163_peg_2971

44. Uridylate kinase (dUMP), EC 2.7.4.9
   ATP + DUMP ⇌ ADP + DUDP  (cytosol)
   Genes: SEED_fig_6666666_289163_peg_112

45. Ribonucleoside-diphosphate reductase (CDP) (glutaredoxin)
   CDP + Glutaredoxin (reduced) → DCDP + Glutaredoxin (oxidized) + H2O  (cytosol)
   Genes: SEED_fig_6666666_289163_peg_2352 or SEED_fig_6666666_289163_peg_365

46. Nucleoside triphosphate pyrophosphorylase (ctp), EC 3.6.1.8
   CTP + H2O → CMP + H+ + Diphosphate  (cytosol)
   Genes: SEED_fig_6666666_289163_peg_3304

47. Ribonucleoside-triphosphate reductase (CTP) (flavodoxin)
   CTP + Flavodoxin (reduced) - obsolete → DCTP + H2O + Flavodoxin (oxidized) - obsolete  (cytosol)
   Genes: SEED_fig_6666666_289163_peg_3947 or SEED_fig_6666666_289163_peg_791

48. Ribonucleoside-triphosphate reductase (CTP) (flavodoxin)
   CTP + 2 Flavodoxin reduced + 2 H+ → DCTP + 2 Flavodoxin semi oxidized + H2O  (cytosol)
   Genes: SEED_fig_6666666_289163_peg_3947 or SEED_fig_6666666_289163_peg_791

49. Diguanylate cyclase
   2 GTP → 2 Diphosphate + Cyclic diguanosine monophosphate  (cytosol)
   Genes: SEED_fig_6666666_289163_peg_1232 or SEED_fig_6666666_289163_peg_1872 or SEED_fig_6666666_289163_peg_2761 or SEED_fig_6666666_289163_peg_2762 or SEED_fig_6666666_289163_peg_2766 or SEED_fig_6666666_289163_peg_2889 or SEED_fig_6666666_289163_peg_3484 or SEED_fig_6666666_289163_peg_3486 or SEED_fig_6666666_289163_peg_4081 or SEED_fig_6666666_289163_peg_423 or SEED_fig_6666666_289163_peg_484 or SEED_fig_6666666_289163_peg_649 or SEED_fig_6666666_289163_peg_729

50. GTP amine hydrolysis (spontaneous)
   GTP + H+ + H2O → Ammonium + XTP  (cytosol)
   Genes: none (spontaneous)

51. Nucleoside triphosphate pyrophosphorylase (xtp), EC 3.6.1.66
   H2O + XTP → H+ + Diphosphate + Xanthosine 5'-phosphate  (cytosol)
   Genes: SEED_fig_6666666_289163_peg_50

52. 5'-nucleotidase (XMP), EC 3.1.3.5
   H2O + Xanthosine 5'-phosphate → Phosphate + Xanthosine  (cytosol)
   Genes: SEED_fig_6666666_289163_peg_3503

53. Xanthosine hydrolase, EC 3.2.2.1
   H2O + Xanthosine → D-Ribose + Xanthine  (cytosol)
   Genes: SEED_fig_6666666_289163_peg_2799

54. Guanylate cyclase, EC 4.6.1.2
   GTP → 3',5'-Cyclic GMP + Diphosphate  (cytosol)
   Genes: SEED_fig_6666666_289163_peg_2299 or SEED_fig_6666666_289163_peg_517

55. 3',5'-cyclic-nucleotide phosphodiesterase, EC 3.1.4.35
   3',5'-Cyclic GMP + H2O → GMP + H+  (cytosol)
   Genes: SEED_fig_6666666_289163_peg_1497 or SEED_fig_6666666_289163_peg_3858

56. Guanylate kinase (GMP:ATP), EC 2.7.4.8
   ATP + GMP ⇌ ADP + GDP  (cytosol)
   Genes: SEED_fig_6666666_289163_peg_3736

57. 5'-nucleotidase (GMP), EC 3.1.3.5
   GMP + H2O → Guanosine + Phosphate  (cytosol)
   Genes: SEED_fig_6666666_289163_peg_3503

58. Guanine deaminase, EC 3.5.4.3
   Guanine + H+ + H2O → Ammonium + Xanthine  (cytosol)
   Genes: SEED_fig_6666666_289163_peg_654

59. Linear diguanylate phosphodiesterase
   H2O + 5-Phosphoguanylyl(3->5)guanosine → 2 GMP + H+  (cytosol)

60. Nucleoside-diphosphate kinase (ATP:GDP), EC 2.7.4.6
   ATP + GDP ⇌ ADP + GTP  (cytosol)
   Genes: SEED_fig_6666666_289163_peg_1451 or SEED_fig_6666666_289163_peg_3052

61. Nucleoside-diphosphate kinase (ATP:UDP), EC 2.7.4.6
   ATP + UDP ⇌ ADP + UTP  (cytosol)
   Genes: SEED_fig_6666666_289163_peg_1451 or SEED_fig_6666666_289163_peg_3052

62. Nucleoside triphosphate pyrophosphorylase (utp), EC 3.6.1.8
   H2O + UTP → H+ + Diphosphate + UMP  (cytosol)
   Genes: SEED_fig_6666666_289163_peg_3304

63. Ribonucleoside-triphosphate reductase (UTP) (flavodoxin)
   UTP + Flavodoxin (reduced) - obsolete → DUTP + H2O + Flavodoxin (oxidized) - obsolete  (cytosol)
   Genes: SEED_fig_6666666_289163_peg_3947 or SEED_fig_6666666_289163_peg_791

64. Ribonucleoside-triphosphate reductase (UTP) (flavodoxin)
   2 Flavodoxin reduced + 2 H+ + UTP → DUTP + 2 Flavodoxin semi oxidized + H2O  (cytosol)
   Genes: SEED_fig_6666666_289163_peg_3947 or SEED_fig_6666666_289163_peg_791

65. Nicotinate-nucleotide adenylyltransferase, EC 2.7.7.18
   ATP + H+ + Nicotinate D-ribonucleotide ⇌ Deamino-NAD+ + Diphosphate  (cytosol)
   Genes: SEED_fig_6666666_289163_peg_1630

66. 5'-nucleotidase (CMP), EC 3.1.3.91
   CMP + H2O → Cytidine + Phosphate  (cytosol)
   Genes: SEED_fig_6666666_289163_peg_3503

67. Cytidine deaminase, EC 3.5.4.5
   Cytidine + H+ + H2O → Ammonium + Uridine  (cytosol)
   Genes: SEED_fig_6666666_289163_peg_1055

68. Cytidine kinase (GTP), EC 2.7.1.48
   Cytidine + GTP → CMP + GDP + H+  (cytosol)
   Genes: SEED_fig_6666666_289163_peg_4074

69. 5'-nucleotidase (AMP), EC 3.1.3.5
   AMP + H2O → Adenosine + Phosphate  (cytosol)
   Genes: SEED_fig_6666666_289163_peg_3503

70. Adenosine deaminase, EC 3.5.4.4
   Adenosine + H+ + H2O → Inosine + Ammonium  (cytosol)
   Genes: SEED_fig_6666666_289163_peg_665 or SEED_fig_6666666_289163_peg_670

71. Adenosine kinase, EC 2.7.1.74
   Adenosine + ATP → ADP + AMP + H+  (cytosol)
   Genes: SEED_fig_6666666_289163_peg_1451

72. Nucleoside-triphosphatase (GTP), EC 3.6.5.6
   GTP + H2O → GDP + H+ + Phosphate  (cytosol)
   Genes: SEED_fig_6666666_289163_peg_2361

73. Nucleoside triphosphate pyrophosphorylase (gtp), EC 3.6.1.8
   GTP + H2O → GMP + H+ + Diphosphate  (cytosol)
   Genes: SEED_fig_6666666_289163_peg_2769 or SEED_fig_6666666_289163_peg_3304

74. Nucleoside triphosphate pyrophosphorylase (atp), EC 3.6.1.8
   ATP + H2O → AMP + H+ + Diphosphate  (cytosol)
   Genes: SEED_fig_6666666_289163_peg_3304

75. Ribonucleoside-diphosphate reductase (ADP), EC 1.17.4.1
   ADP + Reduced thioredoxin → DADP + H2O + Oxidized thioredoxin  (cytosol)
   Genes: SEED_fig_6666666_289163_peg_4102 or (SEED_fig_6666666_289163_peg_848 and SEED_fig_6666666_289163_peg_849) or (SEED_fig_6666666_289163_peg_4102 and SEED_fig_6666666_289163_peg_848 and SEED_fig_6666666_289163_peg_849)

76. Deoxyadenylate kinase, EC 2.7.4.3
   ATP + DAMP ⇌ ADP + DADP  (cytosol)
   Genes: SEED_fig_6666666_289163_peg_1451 or SEED_fig_6666666_289163_peg_52

77. Nucleoside-diphosphate kinase (ATP:dADP), EC 2.7.4.6
   ATP + DADP ⇌ ADP + DATP  (cytosol)
   Genes: SEED_fig_6666666_289163_peg_1451 or SEED_fig_6666666_289163_peg_3052

78. DATP amine hydrolysis (spontaneous)
   DATP + H+ + H2O → DITP + Ammonium  (cytosol)
   Genes: none (spontaneous)

79. Nucleoside triphosphate pyrophosphorylase (ditp), EC 3.6.1.66
   DITP + H2O → DIMP + H+ + Diphosphate  (cytosol)
   Genes: SEED_fig_6666666_289163_peg_3304 or SEED_fig_6666666_289163_peg_50

80. 5'-nucleotidase (dIMP)
   DIMP + H2O → Deoxyinosine + Phosphate  (cytosol)
   Genes: SEED_fig_6666666_289163_peg_3503 or SEED_fig_6666666_289163_peg_775

81. Nucleoside triphosphate pyrophosphorylase (datp), EC 3.6.1.19
   DATP + H2O → DAMP + H+ + Diphosphate  (cytosol)
   Genes: SEED_fig_6666666_289163_peg_3304 or SEED_fig_6666666_289163_peg_464

82. 5'-nucleotidase (dAMP), EC 3.1.3.89
   DAMP + H2O → Deoxyadenosine + Phosphate  (cytosol)
   Genes: SEED_fig_6666666_289163_peg_3503 or SEED_fig_6666666_289163_peg_775

83. Deoxyadenosine deaminase, EC 3.5.4.4
   Deoxyadenosine + H+ + H2O → Deoxyinosine + Ammonium  (cytosol)
   Genes: SEED_fig_6666666_289163_peg_665 or SEED_fig_6666666_289163_peg_670

84. Ribonucleoside-diphosphate reductase (ADP) (glutaredoxin)
   ADP + Glutaredoxin (reduced) → DADP + Glutaredoxin (oxidized) + H2O  (cytosol)
   Genes: SEED_fig_6666666_289163_peg_2352 or SEED_fig_6666666_289163_peg_365

85. Ribonucleoside-diphosphate reductase (GDP), EC 1.17.4.1
   GDP + Reduced thioredoxin → DGDP + H2O + Oxidized thioredoxin  (cytosol)
   Genes: SEED_fig_6666666_289163_peg_4102 or (SEED_fig_6666666_289163_peg_848 and SEED_fig_6666666_289163_peg_849) or (SEED_fig_6666666_289163_peg_4102 and SEED_fig_6666666_289163_peg_848 and SEED_fig_6666666_289163_peg_849)

86. Deoxyguanylate kinase (dGMP:ATP), EC 2.7.4.8
   ATP + DGMP ⇌ ADP + DGDP  (cytosol)
   Genes: SEED_fig_6666666_289163_peg_3736

87. Nucleoside-diphosphate kinase (ATP:dGDP), EC 2.7.4.6
   ATP + DGDP ⇌ ADP + DGTP  (cytosol)
   Genes: SEED_fig_6666666_289163_peg_1451 or SEED_fig_6666666_289163_peg_3052

88. Nucleoside triphosphate pyrophosphorylase (dgtp), EC 3.6.1.19
   DGTP + H2O → DGMP + H+ + Diphosphate  (cytosol)
   Genes: SEED_fig_6666666_289163_peg_2769 or SEED_fig_6666666_289163_peg_3304

89. 5'-nucleotidase (dGMP), EC 3.1.3.89
   DGMP + H2O → Deoxyguanosine + Phosphate  (cytosol)
   Genes: SEED_fig_6666666_289163_peg_3503 or SEED_fig_6666666_289163_peg_775

90. Nucleoside triphosphate tripolyhydrolase, EC 3.1.5.1
   DGTP + H2O → Deoxyguanosine + Inorganic triphosphate  (cytosol)
   Genes: SEED_fig_6666666_289163_peg_774

91. Ribonucleoside-diphosphate reductase (GDP) (glutaredoxin)
   GDP + Glutaredoxin (reduced) → DGDP + Glutaredoxin (oxidized) + H2O  (cytosol)
   Genes: SEED_fig_6666666_289163_peg_2352 or SEED_fig_6666666_289163_peg_365

92. Ribonucleoside-diphosphate reductase (UDP), EC 1.17.4.1
   Reduced thioredoxin + UDP → DUDP + H2O + Oxidized thioredoxin  (cytosol)
   Genes: SEED_fig_6666666_289163_peg_4102 or (SEED_fig_6666666_289163_peg_848 and SEED_fig_6666666_289163_peg_849) or (SEED_fig_6666666_289163_peg_4102 and SEED_fig_6666666_289163_peg_848 and SEED_fig_6666666_289163_peg_849)

93. Ribonucleoside-diphosphate reductase (UDP) (glutaredoxin)
   Glutaredoxin (reduced) + UDP → DUDP + Glutaredoxin (oxidized) + H2O  (cytosol)
   Genes: SEED_fig_6666666_289163_peg_2352 or SEED_fig_6666666_289163_peg_365

94. Ribonucleoside-triphosphate reductase (ATP) (flavodoxin)
   ATP + Flavodoxin (reduced) - obsolete → DATP + H2O + Flavodoxin (oxidized) - obsolete  (cytosol)
   Genes: SEED_fig_6666666_289163_peg_3947 or SEED_fig_6666666_289163_peg_791

95. Ribonucleoside-triphosphate reductase (ATP) (flavodoxin)
   ATP + 2 Flavodoxin reduced + 2 H+ → DATP + 2 Flavodoxin semi oxidized + H2O  (cytosol)
   Genes: SEED_fig_6666666_289163_peg_3947 or SEED_fig_6666666_289163_peg_791

96. Ribonucleoside-triphosphate reductase (GTP) (flavodoxin)
   GTP + Flavodoxin (reduced) - obsolete → DGTP + H2O + Flavodoxin (oxidized) - obsolete  (cytosol)
   Genes: SEED_fig_6666666_289163_peg_3947 or SEED_fig_6666666_289163_peg_791

97. Ribonucleoside-triphosphate reductase (GTP) (flavodoxin)
   2 Flavodoxin reduced + GTP + 2 H+ → DGTP + 2 Flavodoxin semi oxidized + H2O  (cytosol)
   Genes: SEED_fig_6666666_289163_peg_3947 or SEED_fig_6666666_289163_peg_791

Genes: SEED_fig_6666666_289163_peg_665, SEED_fig_6666666_289163_peg_670, SEED_fig_6666666_289163_peg_2561, SEED_fig_6666666_289163_peg_1451, SEED_fig_6666666_289163_peg_1145, SEED_fig_6666666_289163_peg_2299, SEED_fig_6666666_289163_peg_517, SEED_fig_6666666_289163_peg_1631, SEED_fig_6666666_289163_peg_1840, SEED_fig_6666666_289163_peg_2693, SEED_fig_6666666_289163_peg_3464, SEED_fig_6666666_289163_peg_1456, SEED_fig_6666666_289163_peg_3320, SEED_fig_6666666_289163_peg_348, SEED_fig_6666666_289163_peg_130, SEED_fig_6666666_289163_peg_1055, SEED_fig_6666666_289163_peg_4074, SEED_fig_6666666_289163_peg_854, SEED_fig_6666666_289163_peg_52, SEED_fig_6666666_289163_peg_1357, SEED_fig_6666666_289163_peg_3736, SEED_fig_6666666_289163_peg_1232, SEED_fig_6666666_289163_peg_1872, SEED_fig_6666666_289163_peg_2761, SEED_fig_6666666_289163_peg_2762, SEED_fig_6666666_289163_peg_2766, SEED_fig_6666666_289163_peg_2889, SEED_fig_6666666_289163_peg_3484, SEED_fig_6666666_289163_peg_3486, SEED_fig_6666666_289163_peg_4081, SEED_fig_6666666_289163_peg_423, SEED_fig_6666666_289163_peg_484, SEED_fig_6666666_289163_peg_649, SEED_fig_6666666_289163_peg_729, SEED_fig_6666666_289163_peg_765, SEED_fig_6666666_289163_peg_2971, SEED_fig_6666666_289163_peg_654, SEED_fig_6666666_289163_peg_1272, SEED_fig_6666666_289163_peg_816, SEED_fig_6666666_289163_peg_658, SEED_fig_6666666_289163_peg_659, SEED_fig_6666666_289163_peg_2799, SEED_fig_6666666_289163_peg_3052, SEED_fig_6666666_289163_peg_1630, SEED_fig_6666666_289163_peg_3503, SEED_fig_6666666_289163_peg_3700, SEED_fig_6666666_289163_peg_775, SEED_fig_6666666_289163_peg_1842, SEED_fig_6666666_289163_peg_2361, SEED_fig_6666666_289163_peg_2769, SEED_fig_6666666_289163_peg_3304, SEED_fig_6666666_289163_peg_50, SEED_fig_6666666_289163_peg_464, SEED_fig_6666666_289163_peg_774, SEED_fig_6666666_289163_peg_1497, SEED_fig_6666666_289163_peg_2572, SEED_fig_6666666_289163_peg_3858, SEED_fig_6666666_289163_peg_4102, SEED_fig_6666666_289163_peg_848, SEED_fig_6666666_289163_peg_849, SEED_fig_6666666_289163_peg_2352, SEED_fig_6666666_289163_peg_365, SEED_fig_6666666_289163_peg_3947, SEED_fig_6666666_289163_peg_791, SEED_fig_6666666_289163_peg_1522, SEED_fig_6666666_289163_peg_1641, SEED_fig_6666666_289163_peg_3488, SEED_fig_6666666_289163_peg_112, SEED_fig_6666666_289163_peg_2962

Subsystem: Nucleotide Salvage Pathway